One subsystem of EMBL GEMs Actinomyces gerencseriae DSM 6844, a genome-scale metabolic model of Actinomyces gerencseriae DSM 6844: 18 reactions and 13 genes.
The model file names no subsystems; reactions are grouped by the subsystem or pathway that their identifiers have in BiGG, VMH, KEGG or MetaCyc, so a group may be only a fragment of its pathway.

1. 3-hydroxyisobutyryl-CoA hydrolase, EC 3.1.2.4
   H2O + (S)-3-Hydroxyisobutyryl-CoA -> CoA + H+ + 3-Hydroxy-2-methylpropanoate  (cytosol)

2. 3-hydroxyisobutyrate dehydrogenase, EC 1.1.1.35
   NAD+ + 3-Hydroxy-2-methylpropanoate -> H+ + NADH + (S)-Methylmalonate semialdehyde  (cytosol)
   Genes: WP_026406477.1 or WP_084436791.1

3. Acetolactate synthase, EC 2.2.1.6
   H+ + 2 Pyruvate -> (S)-2-Acetolactate + CO2  (cytosol)
   Genes: WP_026406795.1 and WP_026406796.1

4. Ketol-acid reductoisomerase (2,3-dihydroxy-3-methylbutanoate), EC 1.1.1.86
   (R)-2,3-Dihydroxy-3-methylbutanoate + NADP+ <-> (S)-2-Acetolactate + H+ + NADPH  (cytosol)
   Genes: WP_026406797.1

5. Acyl CoA dehydrogenase  isobutyryl CoA, EC 1.3.99.2
   O2 + 2 Isobutyryl-CoA -> 2 H2O + 2 2-Methylprop-2-enoyl-CoA  (cytosol)

6. Dihydroxy-acid dehydratase (2,3-dihydroxy-3-methylbutanoate), EC 4.2.1.9
   (R)-2,3-Dihydroxy-3-methylbutanoate -> 3-Methyl-2-oxobutanoate + H2O  (cytosol)
   Genes: WP_026406755.1

7. 2-isopropylmalate synthase, EC 2.3.3.13
   3-Methyl-2-oxobutanoate + Acetyl-CoA + H2O -> 3-Carboxy-3-hydroxy-4-methylpentanoate + CoA + H+  (cytosol)
   Genes: WP_026406958.1

8. 2-isopropylmalate hydratase, EC 4.2.1.33
   2-Isopropylmaleate + H2O <-> 3-Carboxy-3-hydroxy-4-methylpentanoate  (cytosol)
   Genes: WP_026406886.1 and WP_026406887.1

9. Valine transaminase, EC 2.6.1.6
   2-Oxoglutarate + L-Valine <-> 3-Methyl-2-oxobutanoate + L-Glutamate  (cytosol)
   Genes: WP_026406801.1

10. Isoleucine transaminase, EC 2.6.1.42
   2-Oxoglutarate + L-Isoleucine <-> (S)-3-Methyl-2-oxopentanoate + L-Glutamate  (cytosol)
   Genes: WP_026406801.1

11. Leucine transaminase, EC 2.6.1.67
   2-Oxoglutarate + L-Leucine <-> 4-Methyl-2-oxopentanoate + L-Glutamate  (cytosol)
   Genes: WP_026406801.1

12. 3-isopropylmalate dehydrogenase, EC 1.1.1.85
   3-Carboxy-2-hydroxy-4-methylpentanoate + NAD+ -> 3-Carboxy-4-methyl-2-oxopentanoate + H+ + NADH  (cytosol)
   Genes: WP_026406800.1

13. 2-Oxo-4-methyl-3-carboxypentanoate decarboxylation, EC 1.1.1.85
   3-Carboxy-4-methyl-2-oxopentanoate + H+ -> 4-Methyl-2-oxopentanoate + CO2  (cytosol)
   Genes: none (spontaneous)

14. 3-isopropylmalate dehydratase, EC 4.2.1.33
   3-Carboxy-2-hydroxy-4-methylpentanoate <-> 2-Isopropylmaleate + H2O  (cytosol)
   Genes: WP_026406886.1 and WP_026406887.1

15. L-threonine deaminase, EC 4.3.1.19
   L-Threonine -> 2-Oxobutanoate + Ammonium  (cytosol)
   Genes: WP_026406751.1 or WP_084436726.1

16. 2-aceto-2-hydroxybutanoate synthase, EC 2.2.1.6
   2-Oxobutanoate + H+ + Pyruvate -> (S)-2-Aceto-2-hydroxybutanoate + CO2  (cytosol)

17. Ketol-acid reductoisomerase (2-Acetolactate), EC 1.1.1.86
   (S)-2-Aceto-2-hydroxybutanoate + H+ + NADPH <-> (R)-2,3-Dihydroxy-3-methylpentanoate + NADP+  (cytosol)
   Genes: WP_026406797.1

18. Dihydroxy-acid dehydratase (2,3-dihydroxy-3-methylpentanoate), EC 4.2.1.9
   (R)-2,3-Dihydroxy-3-methylpentanoate -> (S)-3-Methyl-2-oxopentanoate + H2O  (cytosol)
   Genes: WP_026406755.1

Subsystem: Valine, leucine, and isoleucine metabolism